MetaCyc:assimilatory sulfate reduction IV in an organism or community that the file does not name
Subsystem of Model Exported from COBRA Toolbox (emilpaulitz/PCM), a genome-scale metabolic model of an organism or community that the file does not name. It holds 3 reactions and 7 genes.

reaction | equation | compartment | EC | gene rule | PMID
ATP sulfurylase | Adenosine 5-triphosphate + Sulfate + H+, proton => Diphosphate, Pyrophosphate + Adenosine 5-phosphosulfate | chloroplast | 2.7.7.4 | H0E87_003866 or H0E87_011357 or H0E87_018765 | -
ATP:adenylylsulfate 3'-phosphotransferase | Adenosine 5-triphosphate + 3 H+, proton + Adenosine 5-phosphosulfate => Adenosine 5-diphosphate + 3'-Phosphoadenylyl sulfate | chloroplast | 2.7.1.25 | H0E87_001279 | -
SO3 reductase | 7 H+, proton + Sulfite + 6 Reduced ferredoxin => 3 H2O, water + 6 Oxidized ferredoxin + Hydrosulfide | chloroplast | 1.8.7.1 | H0E87_001576 or H0E87_017758 or lcl_JACEGQ020000001.1_prot_KAH8520162.1_2129 | -